KBase model GCF_000276685.1: Riboflavin metabolism
Organism: Taylorella equigenitalis ATCC 35865
9 reactions and 5 genes.
The model file names no subsystems; reactions are grouped by the subsystem or pathway that their identifiers have in BiGG, VMH, KEGG or MetaCyc, so a group may be only a fragment of its pathway.

reaction | equation | compartment | EC | gene rule | PMID
D-ribulose 5-phosphate formate-lyase (L-3,4-dihydroxybutan-2-one 4-phosphate-forming) | D-Ribulose5-phosphate => Formate + H+ + 3-4-dihydroxy-2-butanone4-phosphate | cytosol | 4.1.99.12 | KUI_RS01805 | -
5-amino-6-(D-ribitylamino)uracil butanedionetransferase | 4--1-D-Ribitylamino-5-aminouracil + 3-4-dihydroxy-2-butanone4-phosphate <=> 2 H2O + Phosphate + H+ + 6-7-Dimethyl-8--1-D-ribityllumazine | cytosol | 2.5.1.78 | KUI_RS01810 | -
6,7-Dimethyl-8-(1-D-ribityl)lumazine:6,7-dimethyl-8-(1-D-ribityl)lumazine 2,3-butanediyltransferase | H+ + 2 6-7-Dimethyl-8--1-D-ribityllumazine => Riboflavin + 4--1-D-Ribitylamino-5-aminouracil | cytosol | 2.5.1.9 | KUI_RS06855 | -
ATP:riboflavin 5'-phosphotransferase | ATP + Riboflavin <=> ADP + FMN + H+ | cytosol | 2.7.1.26 | KUI_RS05215 | -
ATP:FMN adenylyltransferase | ATP + FMN => PPi + FAD | cytosol | 2.7.7.2 | KUI_RS05215 | -
GTP 7,8-8,9-dihydrolase (diphosphate-forming) | 3 H2O + GTP => PPi + Formate + 3 H+ + 2,5-Diamino-6-(5'-phosphoribosylamino)-4-pyrimidineone | cytosol | 3.5.4.25 | KUI_RS01805 | -
2,5-Diamino-6-hydroxy-4-(5-phosphoribosylamino)-pyrimidine 2-aminohydrolase | H2O + H+ + 2,5-Diamino-6-(5'-phosphoribosylamino)-4-pyrimidineone => NH3 + 5-Amino-6--5-phosphoribosylaminouracil | cytosol | 3.5.4.26 | KUI_RS06860 | -
5-amino-6-(5-phosphoribitylamino)uracil:NADP+ 1'-oxidoreductase | NADP + 5-Amino-6--5-phosphoribitylaminouracil <=> NADPH + H+ + 5-Amino-6--5-phosphoribosylaminouracil | cytosol | 1.1.1.193 | KUI_RS06860 | -
pyrimidine phosphatase | H2O + 5-Amino-6--5-phosphoribitylaminouracil => Phosphate + 4--1-D-Ribitylamino-5-aminouracil | cytosol | 3.1.3.-, 3.1.3.104 | - | -

Genes: KUI_RS01805, KUI_RS05215, KUI_RS01810, KUI_RS06855, KUI_RS06860